Lactobacillus mali strain ATCC 27304 (Tjmoutinho/Lactobacillus): Retinol metabolism
Organism: Liquorilactobacillus mali
4 reactions and 2 genes.
The model file names no subsystems; reactions are grouped by the subsystem or pathway that their identifiers have in BiGG, VMH, KEGG or MetaCyc, so a group may be only a fragment of its pathway.

- Palmitoyl-CoA + Retinol <-> CoA + Retinol palmitate in the cytosol. Palmitoyl-CoA:retinol O-acyltransferase (EC 2.3.1.76), encoded by 1618_._3_._peg_._1908.
- Retinol + Acyl-CoA <-> CoA + H+ + Retinyl ester in the cytosol. Acyl-CoA:retinol O-acyltransferase (EC 2.3.1.76), encoded by 1618_._3_._peg_._1908.
- NAD + Retinol <-> NADH + H+ + Retinal in the cytosol. Retinol:NAD+ oxidoreductase (EC 1.1.1.1, 1.1.1.105), encoded by 1618_._3_._peg_._287.
- Palmitoyl-CoA + 11-cis-Retinol <-> CoA + 11-cis-Retinyl palmitate in the cytosol. Palmitoyl-CoA:retinol O-acyltransferase (EC 2.3.1.76), encoded by 1618_._3_._peg_._1908.